Transport, periplasmatic in Yersinia enterocolitica subsp enterocolitica 8081 (part 1 of 2)
Subsystem of AGORA2 Yersinia enterocolitica subsp enterocolitica 8081, a genome-scale metabolic model of Yersinia enterocolitica subsp enterocolitica 8081, version 2.01. It holds 358 reactions.

- 1,5-Diaminopentane [extracellular space] ⇌ 1,5-Diaminopentane [periplasm]. 1,5-Diaminopentane diffusion extracellular to periplasm, no gene assigned.
- 1,5-Diaminopentane [cytosol] → 1,5-Diaminopentane [periplasm]. 1,5-Diaminopentane (cadaverine) export, periplasmatic, no gene assigned.
- meso-2,6-Diaminoheptanedioate [extracellular space] ⇌ meso-2,6-Diaminoheptanedioate [periplasm]. meso-2,6-Diaminoheptanedioate diffusion extracellular to periplasm, no gene assigned.
- meso-2,6-Diaminoheptanedioate [periplasm] + H+ [periplasm] ⇌ meso-2,6-Diaminoheptanedioate [cytosol] + H+ [cytosol]. meso-2,6-Diaminoheptanedioate transport via proton symport, reversible, periplasmatic, no gene assigned.
- 2-Demethylmenaquinone 8 [extracellular space] ⇌ 2-Demethylmenaquinone 8 [periplasm]. 2-Demethylmenaquinone 8 diffusion extracellular to periplasm, no gene assigned.
- 2-Demethylmenaquinone 8 [periplasm] + ATP [cytosol] + H2O [cytosol] → 2-Demethylmenaquinone 8 [cytosol] + ADP [cytosol] + H+ [cytosol] + phosphate [cytosol]. 2-Demethylmenaquinone 8 uptake via ABC transporter, periplasmatic, no gene assigned.
- L-dopa [extracellular space] ⇌ L-dopa [periplasm]. L-dopa diffusion extracellular to periplasm, no gene assigned.
- L-dopa [periplasm] + H+ [periplasm] → L-dopa [cytosol] + H+ [cytosol]. L-Dopa transport in via proton symport, periplasmatic, no gene assigned.
- L-dopa [periplasm] + Dopamine [cytosol] ⇌ L-dopa [cytosol] + Dopamine [periplasm]. L-Dopa/Dopamine antiport, periplasmatic, no gene assigned.
- Dopamine [extracellular space] ⇌ Dopamine [periplasm]. Dopamine diffusion extracellular to periplasm, no gene assigned.
- 3-methyl-2-oxopentanoate [extracellular space] ⇌ 3-methyl-2-oxopentanoate [periplasm]. 3-methyl-2-oxopentanoate diffusion extracellular to periplasm, no gene assigned.
- 3-methyl-2-oxopentanoate [periplasm] + H+ [periplasm] ⇌ 3-methyl-2-oxopentanoate [cytosol] + H+ [cytosol]. 3-Methyl-2-oxopentanoate transport via proton symport reversible, periplasmatic, no gene assigned.
- 4-Aminobutanoate [extracellular space] ⇌ 4-Aminobutanoate [periplasm]. 4-Aminobutanoate diffusion extracellular to periplasm, no gene assigned.
- 4-Aminobutanoate [cytosol] + L-glutamate [periplasm] ⇌ 4-Aminobutanoate [periplasm] + L-glutamate [cytosol]. 4-aminobutyrate/glutamate antiport, periplasmatic, no gene assigned.
- L-glutamate [periplasm] + H+ [periplasm] ⇌ L-glutamate [cytosol] + H+ [cytosol]. L-glutamate transport via proton symport, reversible, periplasmatic, no gene assigned.
- 4-Aminobenzoate [extracellular space] ⇌ 4-Aminobenzoate [periplasm]. 4-Aminobenzoate diffusion extracellular to periplasm, no gene assigned.
- 4-Aminobenzoate [periplasm] + H+ [periplasm] → 4-Aminobenzoate [cytosol] + H+ [cytosol]. 4-aminobenzoic acid transport via proton symport, periplasmatic, no gene assigned.
- 5-Fluorouracil [extracellular space] ⇌ 5-Fluorouracil [periplasm]. 5-Fluorouracil diffusion extracellular to periplasm, no gene assigned.
- 5-Fluorouracil [periplasm] ⇌ 5-Fluorouracil [cytosol]. 5-Fluorouracil transport via Faciliated Diffusion, periplasmatic, no gene assigned.
- 5-hydroxy-L-tryptophan [extracellular space] ⇌ 5-hydroxy-L-tryptophan [periplasm]. 5-hydroxy-L-tryptophan diffusion extracellular to periplasm, no gene assigned.
- 5-hydroxy-L-tryptophan [periplasm] + H+ [periplasm] → 5-hydroxy-L-tryptophan [cytosol] + H+ [cytosol]. L-Dopa transport in via proton symport, periplasmatic, no gene assigned.
- 5-Methylthioadenosine [extracellular space] ⇌ 5-Methylthioadenosine [periplasm]. 5-Methylthioadenosine diffusion extracellular to periplasm, no gene assigned.
- 5-Methylthioadenosine [periplasm] ⇌ 5-Methylthioadenosine [cytosol]. Transport of 5-S-Methyl-5-Thioadenosine, periplasmatic, no gene assigned.
- Acetaldehyde [extracellular space] ⇌ Acetaldehyde [periplasm]. acetaldehyde diffusion extracellular to periplasm, no gene assigned.
- Acetaldehyde [periplasm] ⇌ Acetaldehyde [cytosol]. Acetaldehyde Reversible Transport, periplasmatic, no gene assigned.
- N-acetyl-D-glucosamine [extracellular space] ⇌ N-acetyl-D-glucosamine [periplasm]. N-acetyl-D-glucosamine diffusion extracellular to periplasm, no gene assigned.
- N-acetyl-D-glucosamine [periplasm] + Phosphoenolpyruvate [cytosol] → N-acetyl-D-glucosamine 6-phosphate(2-) [cytosol] + Pyruvate [cytosol]. N-Acetyl-D-glucosamine transport via PEP:Pyr PTS, periplasmatic, no gene assigned.
- N-acetylneuraminate [extracellular space] ⇌ N-acetylneuraminate [periplasm]. N-acetylneuraminate diffusion extracellular to periplasm, no gene assigned.
- N-acetylneuraminate [periplasm] + ATP [cytosol] + H2O [cytosol] → N-acetylneuraminate [cytosol] + ADP [cytosol] + H+ [cytosol] + phosphate [cytosol]. N-acetylneuraminic acid uptake via ABC transporter, periplasmatic, no gene assigned.
- Acetate [extracellular space] ⇌ Acetate [periplasm]. acetate diffusion extracellular to periplasm, no gene assigned.
- Acetate [periplasm] ⇌ Acetate [cytosol]. acetate transporter, periplasmatic, no gene assigned.
- Adenine [extracellular space] ⇌ Adenine [periplasm]. Adenine diffusion extracellular to periplasm, no gene assigned.
- Adenosylcobalamin [extracellular space] ⇌ Adenosylcobalamin [periplasm]. Adenosylcobalamin diffusion extracellular to periplasm, no gene assigned.
- L-alanyl-L-aspartate [extracellular space] ⇌ L-alanyl-L-aspartate [periplasm]. L-alanyl-L-aspartate diffusion extracellular to periplasm, no gene assigned.
- L-alanyl-L-aspartate [periplasm] + ATP [cytosol] + H2O [cytosol] → ADP [cytosol] + L-alanyl-L-aspartate [cytosol] + H+ [cytosol] + phosphate [cytosol]. L-alanyl-L-aspartate transport via ABC system, periplasmatic, no gene assigned.
- L-alanyl-L-glutamine [extracellular space] ⇌ L-alanyl-L-glutamine [periplasm]. L-alanyl-L-glutamine diffusion extracellular to periplasm, no gene assigned.
- L-alanyl-L-glutamine [periplasm] + ATP [cytosol] + H2O [cytosol] → ADP [cytosol] + L-alanyl-L-glutamine [cytosol] + H+ [cytosol] + phosphate [cytosol]. L-alanyl-L-glutamine transport via ABC system, periplasmatic, no gene assigned.
- L-alanyl-L-glutamate [extracellular space] ⇌ L-alanyl-L-glutamate [periplasm]. L-alanyl-L-glutamate diffusion extracellular to periplasm, no gene assigned.
- L-alanyl-L-glutamate [periplasm] + ATP [cytosol] + H2O [cytosol] → ADP [cytosol] + L-alanyl-L-glutamate [cytosol] + H+ [cytosol] + phosphate [cytosol]. L-alanyl-L-glutamate transport via ABC system, periplasmatic, no gene assigned.
- L-alanylglycine [extracellular space] ⇌ L-alanylglycine [periplasm]. L-alanylglycine diffusion extracellular to periplasm, no gene assigned.
- L-alanylglycine [periplasm] + ATP [cytosol] + H2O [cytosol] → ADP [cytosol] + L-alanylglycine [cytosol] + H+ [cytosol] + phosphate [cytosol]. L-alanylglycine transport via ABC system, periplasmatic, no gene assigned.
- L-alanyl-L-histidine [extracellular space] ⇌ L-alanyl-L-histidine [periplasm]. L-alanyl-L-histidine diffusion extracellular to periplasm, no gene assigned.
- L-alanyl-L-histidine [periplasm] + ATP [cytosol] + H2O [cytosol] → ADP [cytosol] + L-alanyl-L-histidine [cytosol] + H+ [cytosol] + phosphate [cytosol]. L-alanyl-L-histidine transport via ABC system, periplasmatic, no gene assigned.
- L-alanyl-L-leucine [extracellular space] ⇌ L-alanyl-L-leucine [periplasm]. L-alanyl-L-leucine diffusion extracellular to periplasm, no gene assigned.
- L-alanyl-L-leucine [periplasm] + ATP [cytosol] + H2O [cytosol] → ADP [cytosol] + L-alanyl-L-leucine [cytosol] + H+ [cytosol] + phosphate [cytosol]. L-alanyl-L-leucine transport via ABC system, periplasmatic, no gene assigned.
- L-alanyl-L-threonine [extracellular space] ⇌ L-alanyl-L-threonine [periplasm]. L-alanyl-L-threonine diffusion extracellular to periplasm, no gene assigned.
- L-alanyl-L-threonine [periplasm] + ATP [cytosol] + H2O [cytosol] → ADP [cytosol] + L-alanyl-L-threonine [cytosol] + H+ [cytosol] + phosphate [cytosol]. L-alanyl-L-threonine transport via ABC system, periplasmatic, no gene assigned.
- D-alanine [extracellular space] ⇌ D-alanine [periplasm]. D-alanine diffusion extracellular to periplasm, no gene assigned.
- D-alanine [periplasm] + H+ [periplasm] ⇌ D-alanine [cytosol] + H+ [cytosol]. D-Alanine Transport via Proton Symport, periplasmatic, no gene assigned.
- L-alanine [extracellular space] ⇌ L-alanine [periplasm]. L-alanine diffusion extracellular to periplasm, no gene assigned.
- L-alanine [periplasm] ⇌ L-alanine [cytosol]. Transport of Alanine via Pat4, periplasmatic, no gene assigned.
- L-arabinose [extracellular space] ⇌ L-arabinose [periplasm]. L-arabinose diffusion extracellular to periplasm, no gene assigned.
- L-arabinose [periplasm] + ATP [cytosol] + H2O [cytosol] → ADP [cytosol] + L-arabinose [cytosol] + H+ [cytosol] + phosphate [cytosol]. L-arabinose transport via ABC system, periplasmatic (EC 3.6.3.17), no gene assigned.
- L-arabinose [periplasm] + H+ [periplasm] ⇌ L-arabinose [cytosol] + H+ [cytosol]. L-arabinose transport via proton symport, periplasmatic, no gene assigned.
- Arbutin [extracellular space] ⇌ Arbutin [periplasm]. Arbutin diffusion extracellular to periplasm, no gene assigned.
- Arbutin [periplasm] + Phosphoenolpyruvate [cytosol] → Arbutin 6-phosphate [cytosol] + Pyruvate [cytosol]. arbutin transport via PEP:Pyr PTS, periplasmatic, no gene assigned.
- L-arginine [extracellular space] ⇌ L-arginine [periplasm]. L-arginine diffusion extracellular to periplasm, no gene assigned.
- L-arginine [periplasm] + Ornithine [cytosol] ⇌ L-arginine [cytosol] + Ornithine [periplasm]. Y+Lat2 Utilized Transport, periplasmatic, no gene assigned.
- Ornithine [extracellular space] ⇌ Ornithine [periplasm]. Ornithine diffusion extracellular to periplasm, no gene assigned.
- Ornithine [cytosol] + Putrescine [periplasm] ⇌ Ornithine [periplasm] + Putrescine [cytosol]. putrescine/ornithine antiporter, periplasmatic, no gene assigned.
- Putrescine [cytosol] → Putrescine [periplasm]. putrescine excretion (cytosol to extracellular), periplasmatic, no gene assigned.
- ATP [cytosol] + H2O [cytosol] + Putrescine [periplasm] → ADP [cytosol] + H+ [cytosol] + phosphate [cytosol] + Putrescine [cytosol]. Putrescine-ABC transport, periplasmatic (EC 3.6.3.31), no gene assigned.
- H+ [periplasm] + Putrescine [periplasm] → H+ [cytosol] + Putrescine [cytosol]. putrescine transport in via proton symport, periplasmatic, no gene assigned.
- Putrescine [extracellular space] ⇌ Putrescine [periplasm]. Putrescine diffusion extracellular to periplasm, no gene assigned.
- arsenite [extracellular space] ⇌ arsenite [periplasm]. arsenite diffusion extracellular to periplasm, no gene assigned.
- arsenite [periplasm] ⇌ arsenite [cytosol]. arsenite transport via diffusion, periplasmatic, no gene assigned.
- arsenate [extracellular space] ⇌ arsenate [periplasm]. arsenate diffusion extracellular to periplasm, no gene assigned.
- arsenate [periplasm] ⇌ arsenate [cytosol]. Arsenate transport via permease, periplasmatic, no gene assigned.
- L-aspartate [extracellular space] ⇌ L-aspartate [periplasm]. L-aspartate diffusion extracellular to periplasm, no gene assigned.
- L-aspartate [periplasm] + ATP [cytosol] + H2O [cytosol] → ADP [cytosol] + L-aspartate [cytosol] + H+ [cytosol] + phosphate [cytosol]. L-aspartate transport via ABC system, periplasmatic (EC 3.6.3.21), no gene assigned.
- L-aspartate [periplasm] + 3 H+ [periplasm] → L-aspartate [cytosol] + 3 H+ [cytosol]. L-asparate transport via proton symport (3 H), periplasmatic, no gene assigned.
- Benzamide [periplasm] + H+ [periplasm] ⇌ Benzamide [cytosol] + H+ [cytosol]. Benzamide transport via proton symport, periplasm, no gene assigned.
- benzoate [cytosol] → benzoate [periplasm]. beta-glucuronidase reaction product export Benzoate, periplasmatic, no gene assigned.
- benzoate [extracellular space] ⇌ benzoate [periplasm]. benzoate diffusion extracellular to periplasm, no gene assigned.
- calcium(2+) [extracellular space] ⇌ calcium(2+) [periplasm]. calcium(2+) diffusion extracellular to periplasm (EC 3.6.3.8), no gene assigned.
- calcium(2+) [periplasm] + H+ [cytosol] → calcium(2+) [cytosol] + H+ [periplasm]. Calcium transport via proton antiport, irreversible, periplasmatic, no gene assigned.
- Cob(I)alamin [extracellular space] ⇌ Cob(I)alamin [periplasm]. Cob(I)alamin diffusion extracellular to periplasm, no gene assigned.
- ATP [cytosol] + Cob(I)alamin [periplasm] + H2O [cytosol] → ADP [cytosol] + Cob(I)alamin [cytosol] + H+ [cytosol] + phosphate [cytosol]. Cob(1)alamin transport via ABC system, periplasmatic (EC 3.6.3.33), no gene assigned.
- Cob(II)alamin [extracellular space] ⇌ Cob(II)alamin [periplasm]. Cob(II)alamin diffusion extracellular to periplasm, no gene assigned.
- ATP [cytosol] + Cob(II)alamin [periplasm] + H2O [cytosol] → ADP [cytosol] + Cob(II)alamin [cytosol] + H+ [cytosol] + phosphate [cytosol]. Cob(II)alamin transport via ABC system, periplasmatic, no gene assigned.
- ATP [cytosol] + Cadmium [cytosol] + H2O [cytosol] → ADP [cytosol] + Cadmium [periplasm] + H+ [cytosol] + phosphate [cytosol]. cadmium transport out via ABC system, periplasmatic, no gene assigned.
- Cadmium [cytosol] + H+ [periplasm] + potassium [periplasm] ⇌ Cadmium [periplasm] + H+ [cytosol] + potassium [cytosol]. cadmium transport out via antiport, reversible, periplasmatic, no gene assigned.
- Cadmium [extracellular space] ⇌ Cadmium [periplasm]. Cadmium diffusion extracellular to periplasm, no gene assigned.
- potassium [periplasm] ⇌ potassium [cytosol]. potassium transport via uniport reversible (facilitated diffusion), periplasmatic, no gene assigned.
- H+ [periplasm] + potassium [cytosol] → H+ [cytosol] + potassium [periplasm]. potassium proton antiporter irreversible, periplasmatic, no gene assigned.
- potassium [extracellular space] ⇌ potassium [periplasm]. potassium diffusion extracellular to periplasm, no gene assigned.
- H+ [periplasm] + potassium [periplasm] + Zinc [cytosol] ⇌ H+ [cytosol] + potassium [cytosol] + Zinc [periplasm]. ZN2t4, periplasmatic, no gene assigned.
- Zinc [extracellular space] ⇌ Zinc [periplasm]. Zinc diffusion extracellular to periplasm, no gene assigned.
- ATP [cytosol] + H2O [cytosol] + Zinc [periplasm] → ADP [cytosol] + H+ [cytosol] + phosphate [cytosol] + Zinc [cytosol]. zinc transport via ABC system, periplasmatic (EC 3.6.3.5), no gene assigned.
- cellobiose [extracellular space] ⇌ cellobiose [periplasm]. cellobiose diffusion extracellular to periplasm, no gene assigned.
- cellobiose [periplasm] + Phosphoenolpyruvate [cytosol] → 6-Phospho-beta-D-glucosyl-(1,4)-D-glucose [cytosol] + Pyruvate [cytosol]. cellobiose transport via PEPPyr PTS, periplasmatic, no gene assigned.
- L-cysteinylglycine [extracellular space] ⇌ L-cysteinylglycine [periplasm]. L-cysteinylglycine diffusion extracellular to periplasm, no gene assigned.
- ATP [cytosol] + L-cysteinylglycine [periplasm] + H2O [cytosol] → ADP [cytosol] + L-cysteinylglycine [cytosol] + H+ [cytosol] + phosphate [cytosol]. L-cysteinylglycine transport via ABC system, periplasmatic, no gene assigned.
- Citrate [extracellular space] ⇌ Citrate [periplasm]. Citrate diffusion extracellular to periplasm, no gene assigned.
- Citrate [periplasm] + Succinate [cytosol] ⇌ Citrate [cytosol] + Succinate [periplasm]. Citrate transport via succinate antiport, periplasmatic, no gene assigned.
- 3 H+ [periplasm] + Succinate [periplasm] → 3 H+ [cytosol] + Succinate [cytosol]. Succintate transport via proton symport (3 H), periplasmatic, no gene assigned.
- H+ [periplasm] + Succinate [periplasm] ⇌ H+ [cytosol] + Succinate [cytosol]. succinate transport via proton symport, periplasmatic, no gene assigned.
- Succinate [extracellular space] ⇌ Succinate [periplasm]. Succinate diffusion extracellular to periplasm, no gene assigned.
- ATP [cytosol] + 2 Citrate [periplasm] + Fe3+ [periplasm] + H2O [cytosol] → ADP [cytosol] + 2 Citrate [cytosol] + Fe3+ [cytosol] + H+ [cytosol] + phosphate [cytosol]. iron (III) dicitrate transport via ABC system, periplasmatic, no gene assigned.
- Chloride [extracellular space] ⇌ Chloride [periplasm]. Chloride diffusion extracellular to periplasm, no gene assigned.
- Chloride [periplasm] ⇌ Chloride [cytosol]. Major Facilitator(MFS) TCDB:2.A.1.14.6, periplasmatic, no gene assigned.
- CO2 [extracellular space] ⇌ CO2 [periplasm]. carbon dioxide diffusion extracellular to periplasm, no gene assigned.
- CO2 [periplasm] ⇌ CO2 [cytosol]. CO2 Transporter via Diffusion, periplasmatic, no gene assigned.
- Co2+ [extracellular space] ⇌ Co2+ [periplasm]. Co2+ diffusion extracellular to periplasm, no gene assigned.
- Co2+ [cytosol] ⇌ Co2+ [periplasm]. cobalt transport in/out via permease (no H+), periplasmatic, no gene assigned.
- cytosine [extracellular space] ⇌ cytosine [periplasm]. cytosine diffusion extracellular to periplasm, no gene assigned.
- cytosine [periplasm] + H+ [periplasm] → cytosine [cytosol] + H+ [cytosol]. cytosine transport in via proton symport, periplasmatic, no gene assigned.
- Cu2+ [extracellular space] ⇌ Cu2+ [periplasm]. Cu2+ diffusion extracellular to periplasm, no gene assigned.
- ATP [cytosol] + Cu2+ [periplasm] + H2O [cytosol] → ADP [cytosol] + Cu2+ [cytosol] + H+ [cytosol] + phosphate [cytosol]. Copper transport via ABC system, periplasmatic, no gene assigned.
- ATP [cytosol] + Cu2+ [cytosol] + H2O [cytosol] → ADP [cytosol] + Cu2+ [periplasm] + H+ [cytosol] + phosphate [cytosol]. Copper export via ATPase, periplasmatic, no gene assigned.
- Gemcitabine [extracellular space] ⇌ Gemcitabine [periplasm]. Gemcitabine diffusion extracellular to periplasm, no gene assigned.
- Gemcitabine + H2O + H+ → 2,2-Difluorodeoxyuridine + Ammonium in the periplasm. Cytidine Deaminase (Gemcitabine), periplasmatic, no gene assigned.
- 2,2-Difluorodeoxyuridine [extracellular space] ⇌ 2,2-Difluorodeoxyuridine [periplasm]. 2,2-Difluorodeoxyuridine diffusion extracellular to periplasm, no gene assigned.
- Dopamine [cytosol] + H+ [cytosol] → Dopamine [periplasm] + H+ [periplasm]. Dopamine transport out via proton symport, periplasmatic, no gene assigned.
- 2-deoxy-D-ribose [extracellular space] ⇌ 2-deoxy-D-ribose [periplasm]. 2-deoxy-D-ribose diffusion extracellular to periplasm, no gene assigned.
- ATP [cytosol] + 2-deoxy-D-ribose [periplasm] + H2O [cytosol] → ADP [cytosol] + 2-deoxy-D-ribose [cytosol] + H+ [cytosol] + phosphate [cytosol]. Deoxyribose transport via ABC system, periplasmatic, no gene assigned.
- Ethanol [extracellular space] ⇌ Ethanol [periplasm]. ethanol diffusion extracellular to periplasm, no gene assigned.
- Ethanol [periplasm] + H+ [periplasm] ⇌ Ethanol [cytosol] + H+ [cytosol]. ethanol reversible transport via proton symport, periplasmatic, no gene assigned.
- 5-Fluorocytosine [extracellular space] ⇌ 5-Fluorocytosine [periplasm]. 5-Fluorocytosine diffusion extracellular to periplasm, no gene assigned.
- 5-Fluorocytosine [periplasm] ⇌ 5-Fluorocytosine [cytosol]. 5-fluorocytosine transport via Faciliated Diffusion, periplasmatic, no gene assigned.
- Fe2+ [extracellular space] ⇌ Fe2+ [periplasm]. Fe2+ diffusion extracellular to periplasm, no gene assigned.
- ATP [cytosol] + Fe2+ [periplasm] + H2O [cytosol] → ADP [cytosol] + Fe2+ [cytosol] + H+ [cytosol] + phosphate [cytosol]. iron (II) transport via ABC system, periplasmatic, no gene assigned.
- Fe3+ [extracellular space] ⇌ Fe3+ [periplasm]. Fe3+ diffusion extracellular to periplasm, no gene assigned.
- ATP [cytosol] + Fe3+ [periplasm] + H2O [cytosol] → ADP [cytosol] + Fe3+ [cytosol] + H+ [cytosol] + phosphate [cytosol]. iron (III) transport via ABC system, periplasmatic (EC 3.6.3.30), no gene assigned.
- Fe3+ [periplasm] → Fe3+ [cytosol]. iron III transport, periplasmatic, no gene assigned.
- Ferrichrome [extracellular space] ⇌ Ferrichrome [periplasm]. Ferrichrome diffusion extracellular to periplasm, no gene assigned.
- ATP [cytosol] + Ferrichrome [periplasm] + H2O [cytosol] → ADP [cytosol] + Ferrichrome [cytosol] + H+ [cytosol] + phosphate [cytosol]. Ferrichrome transport via ABC module, periplasmatic (EC 3.6.3.34), no gene assigned.
- Formate [extracellular space] ⇌ Formate [periplasm]. Formate diffusion extracellular to periplasm, no gene assigned.
- Formate [periplasm] + H+ [periplasm] ⇌ Formate [cytosol] + H+ [cytosol]. formate transport in via proton symport, periplasmatic, no gene assigned.
- D-Fructose [extracellular space] ⇌ D-Fructose [periplasm]. D-Fructose diffusion extracellular to periplasm, no gene assigned.
- D-Fructose [periplasm] + Phosphoenolpyruvate [cytosol] → D-Fructose 1-phosphate [cytosol] + Pyruvate [cytosol]. D-fructose transport via PEP:Pyr PTS, periplasmatic, no gene assigned.
- D-Fructose [periplasm] + H+ [periplasm] ⇌ D-Fructose [cytosol] + H+ [cytosol]. D-fructose transport in via proton symport reversible, periplasmatic, no gene assigned.
- Fumarate [extracellular space] ⇌ Fumarate [periplasm]. Fumarate diffusion extracellular to periplasm, no gene assigned.
- Fumarate [periplasm] + H+ [periplasm] ⇌ Fumarate [cytosol] + H+ [cytosol]. fumarate reversible transport via symport, periplasmatic, no gene assigned.
- galactitol [extracellular space] ⇌ galactitol [periplasm]. galactitol diffusion extracellular to periplasm, no gene assigned.
- galactitol [periplasm] + Phosphoenolpyruvate [cytosol] → Galactitol 1-phosphate [cytosol] + Pyruvate [cytosol]. Galactitol transport via PEP:Pyr PTS, periplasmatic, no gene assigned.
- D-Galacturonate [cytosol] + H+ [cytosol] ⇌ D-Galacturonate [periplasm] + H+ [periplasm]. galacturonate transport in via proton symport, periplasmatic, no gene assigned.
- D-Galacturonate [extracellular space] ⇌ D-Galacturonate [periplasm]. D-Galacturonate diffusion extracellular to periplasm, no gene assigned.
- D-Galactose [extracellular space] ⇌ D-Galactose [periplasm]. D-Galactose diffusion extracellular to periplasm, no gene assigned.
- ATP [cytosol] + D-Galactose [periplasm] + H2O [cytosol] → ADP [cytosol] + D-Galactose [cytosol] + H+ [cytosol] + phosphate [cytosol]. D-galactose transport via ABC system, periplasmatic (EC 3.6.3.17), no gene assigned.
- D-Galactose [periplasm] + 2 H+ [periplasm] ⇌ D-Galactose [cytosol] + 2 H+ [cytosol]. D-Galactose Transport via Proton Symport, periplasmatic, no gene assigned.
- D-Glucosamine [extracellular space] ⇌ D-Glucosamine [periplasm]. D-Glucosamine diffusion extracellular to periplasm, no gene assigned.
- D-Glucosamine [periplasm] + Phosphoenolpyruvate [cytosol] → D-Glucosamine 6-phosphate [cytosol] + Pyruvate [cytosol]. D-glucosamine transport via PEP:Pyr PTS, periplasmatic, no gene assigned.
- D-gluconate [extracellular space] ⇌ D-gluconate [periplasm]. D-gluconate diffusion extracellular to periplasm, no gene assigned.
- D-gluconate [periplasm] + H+ [periplasm] ⇌ D-gluconate [cytosol] + H+ [cytosol]. D-gluconate transport via proton symport, reversible, periplasmatic, no gene assigned.
- D-glucuronate [extracellular space] ⇌ D-glucuronate [periplasm]. D-glucuronate diffusion extracellular to periplasm, no gene assigned.
- D-glucuronate [periplasm] + H+ [periplasm] ⇌ D-glucuronate [cytosol] + H+ [cytosol]. glucuronate transport in via proton symport, periplasmatic, no gene assigned.
- D-glucose [extracellular space] ⇌ D-glucose [periplasm]. D-glucose diffusion extracellular to periplasm, no gene assigned.
- ATP [cytosol] + D-glucose [periplasm] + H2O [cytosol] → ADP [cytosol] + D-glucose [cytosol] + H+ [cytosol] + phosphate [cytosol]. D-glucose transport via ABC system, periplasmatic (EC 3.6.3.17), no gene assigned.
- D-glucose [periplasm] + Phosphoenolpyruvate [cytosol] → D-Glucose 6-phosphate [cytosol] + Pyruvate [cytosol]. D-glucose transport via PEP:Pyr PTS, periplasmatic, no gene assigned.
- D-glucose [periplasm] + H+ [periplasm] → D-glucose [cytosol] + H+ [cytosol]. D-glucose transport in via proton symport, periplasmatic, no gene assigned.
- L-glutamine [extracellular space] ⇌ L-glutamine [periplasm]. L-glutamine diffusion extracellular to periplasm, no gene assigned.
- ATP [cytosol] + L-glutamine [periplasm] + H2O [cytosol] → ADP [cytosol] + L-glutamine [cytosol] + H+ [cytosol] + phosphate [cytosol]. L-glutamine transport via ABC system, periplasmatic (EC 3.6.3.21), no gene assigned.
- L-glutamate [extracellular space] ⇌ L-glutamate [periplasm]. L-glutamate diffusion extracellular to periplasm, no gene assigned.
- ATP [cytosol] + L-glutamate [periplasm] + H2O [cytosol] → ADP [cytosol] + L-glutamate [cytosol] + H+ [cytosol] + phosphate [cytosol]. L-glutamate transport via ABC system, periplasmatic (EC 3.6.3.21), no gene assigned.
- L-glutamate [periplasm] + Sodium [periplasm] → L-glutamate [cytosol] + Sodium [cytosol]. Major Facilitator (Mfs) Tcdb:2.A.18.6.3, periplasmatic, no gene assigned.
- Glycyl-L-asparagine [extracellular space] ⇌ Glycyl-L-asparagine [periplasm]. Glycyl-L-asparagine diffusion extracellular to periplasm, no gene assigned.
- ATP [cytosol] + Glycyl-L-asparagine [periplasm] + H2O [cytosol] → ADP [cytosol] + Glycyl-L-asparagine [cytosol] + H+ [cytosol] + phosphate [cytosol]. Glycyl-L-asparagine transport via ABC system, periplasmatic, no gene assigned.
- Glycyl-L-aspartate [extracellular space] ⇌ Glycyl-L-aspartate [periplasm]. Glycyl-L-aspartate diffusion extracellular to periplasm, no gene assigned.
- ATP [cytosol] + Glycyl-L-aspartate [periplasm] + H2O [cytosol] → ADP [cytosol] + Glycyl-L-aspartate [cytosol] + H+ [cytosol] + phosphate [cytosol]. Glycyl-L-aspartate transport via ABC system, periplasmatic, no gene assigned.
- Glycerol 3-phosphate [extracellular space] ⇌ Glycerol 3-phosphate [periplasm]. Glycerol 3-phosphate diffusion extracellular to periplasm, no gene assigned.
- ATP [cytosol] + Glycerol 3-phosphate [periplasm] + H2O [cytosol] → ADP [cytosol] + Glycerol 3-phosphate [cytosol] + H+ [cytosol] + phosphate [cytosol]. sn-Glycerol 3-phosphate transport via ABC system, periplasmatic (EC 3.6.3.20), no gene assigned.
- Glycerol 3-phosphate [periplasm] + H+ [periplasm] ⇌ Glycerol 3-phosphate [cytosol] + H+ [cytosol]. glycerol-3-phosphate transport in via proton symport, periplasmatic, no gene assigned.
- Gly-Cys [extracellular space] ⇌ Gly-Cys [periplasm]. Gly-Cys diffusion extracellular to periplasm, no gene assigned.
- ATP [cytosol] + Gly-Cys [periplasm] + H2O [cytosol] → ADP [cytosol] + Gly-Cys [cytosol] + H+ [cytosol] + phosphate [cytosol]. Gly-Cys ABC transporter, periplasmatic, no gene assigned.
- Glycerol [extracellular space] ⇌ Glycerol [periplasm]. Glycerol diffusion extracellular to periplasm, no gene assigned.
- Glycerol [cytosol] ⇌ Glycerol [periplasm]. Glycerol Transport via Channel, periplasmatic, no gene assigned.
- Glycyl-L-glutamine [extracellular space] ⇌ Glycyl-L-glutamine [periplasm]. Glycyl-L-glutamine diffusion extracellular to periplasm, no gene assigned.
- ATP [cytosol] + Glycyl-L-glutamine [periplasm] + H2O [cytosol] → ADP [cytosol] + Glycyl-L-glutamine [cytosol] + H+ [cytosol] + phosphate [cytosol]. Glycyl-L-glutamine transport via ABC system, periplasmatic, no gene assigned.
- Glycyl-L-glutamate [extracellular space] ⇌ Glycyl-L-glutamate [periplasm]. Glycyl-L-glutamate diffusion extracellular to periplasm, no gene assigned.
- ATP [cytosol] + Glycyl-L-glutamate [periplasm] + H2O [cytosol] → ADP [cytosol] + Glycyl-L-glutamate [cytosol] + H+ [cytosol] + phosphate [cytosol]. Glycyl-L-glutamate transport via ABC system, periplasmatic, no gene assigned.
- Glycylleucine [extracellular space] ⇌ Glycylleucine [periplasm]. Glycylleucine diffusion extracellular to periplasm, no gene assigned.
- Glycylleucine [periplasm] + H+ [periplasm] → Glycylleucine [cytosol] + H+ [cytosol]. Transport of Glycylleucine by the Apical Pept1 Amino Acid Transporters, periplasmatic, no gene assigned.
- Glycyl-L-methionine [extracellular space] ⇌ Glycyl-L-methionine [periplasm]. Glycyl-L-methionine diffusion extracellular to periplasm, no gene assigned.
- ATP [cytosol] + Glycyl-L-methionine [periplasm] + H2O [cytosol] → ADP [cytosol] + Glycyl-L-methionine [cytosol] + H+ [cytosol] + phosphate [cytosol]. Glycyl-L-methionine transport via ABC system, periplasmatic, no gene assigned.
- Glycylphenylalanine [extracellular space] ⇌ Glycylphenylalanine [periplasm]. Glycylphenylalanine diffusion extracellular to periplasm, no gene assigned.